Organism: Saccharomyces cerevisiae S288C
Source: YMDB

Reactions of these enzymes among the pathway's metabolites
1. PA(10:0/15:1(9Z)) + Hydrogen Ion + Cytidine triphosphate => Pyrophosphate + CDP-DG(10:0/15:1(9Z)); enzyme: Phosphatidate cytidylyltransferase (CDS1), Phosphatidate cytidylyltransferase, mitochondrial (TAM41)
2. CDP-DG(10:0/15:1(9Z)) + Glycerol 3-phosphate => PGP(16:0/16:0) + Hydrogen Ion + Cytidine monophosphate; enzyme: CDP-diacylglycerol--glycerol-3-phosphate 3-phosphatidyltransferase (PGS1)
3. PGP(16:0/16:0) + water => phosphate + PG(16:0/16:0); enzyme: Phosphatidylglycerophosphatase GEP4, mitochondrial (GEP4)
4. PG(16:0/16:0) + CDP-DG(15:1(11Z)/26:1(9Z)) => Cytidine monophosphate + Hydrogen Ion + CL(10:0/15:1(9Z)/15:1(11Z)/26:1(9Z)); enzyme: Cardiolipin synthase (CRD1)
5. CL(10:0/15:1(9Z)/15:1(11Z)/26:1(9Z)) => 1-MLCL(0:0/16:0/16:0/16:0); enzyme: Cld1p (N1P9W4)
6. 2-MLCL(16:0/16:0/16:0/0:0) => CL(10:0/15:1(9Z)/15:1(11Z)/26:1(9Z)); enzyme: Taz1p (N1NWI7)

Proteins
Probable 1-acyl-sn-glycerol-3-phosphate acyltransferase (SLC1, YDL052C, P33333); Glycerol-3-phosphate O-acyltransferase 1 (GPT1, YBL011W, P32784); Glycerol-3-phosphate O-acyltransferase 2 (GPT2, YKR067W, P36148); Lysophospholipid acyltransferase (ALE1, YOR175C, Q08548); CDP-diacylglycerol--glycerol-3-phosphate 3-phosphatidyltransferase (PGS1, YCL004W, P25578); Phosphatidate cytidylyltransferase (CDS1, YBR029C, P38221); Cardiolipin synthase (CRD1, YDL142C, Q07560); Lipase 5 (TGL5, YOR081C, Q12043); Lipase 4 (TGL4, YKR089C, P36165); Phosphatidylglycerophosphatase GEP4, mitochondrial (GEP4, YHR100C, P38812); Taz1p (N1NWI7); Cld1p (N1P9W4); Mitochondrial distribution and morphology protein 35 (MDM35, YKL053C-A, O60200); Mitochondrial distribution and morphology protein 10 (MDM10, YAL010C, P18409); Maintenance of mitochondrial morphology protein 1 (MMM1, YLL006W, P41800); Mitochondrial distribution and morphology protein 34 (MDM34, YGL219C, P53083); Phosphatidate cytidylyltransferase, mitochondrial (TAM41, YGR046W, P53230); Protein UPS1, mitochondrial (UPS1, YLR193C, Q05776); Lysophosphatidic acid:oleoyl-CoA acyltransferase 1 (LOA1, YPR139C, Q06508); Mitochondrial distribution and morphology protein 12 (MDM12, YOL009C, Q92328)

Metabolites
Coenzyme A; Glycerol 3-phosphate; Pyrophosphate; LPA(16:0/0:0); Cytidine triphosphate; Palmityl-CoA; Dihydroxyacetone phosphate; Cytidine monophosphate; NADPH; NADP; hexadec-2-enoyl-CoA; palmitoyl-CoA; hydron; water; phosphate; PA(16:0/16:1(9Z)); CL(10:0/15:1(9Z)/15:1(11Z)/26:1(9Z)); 1-MLCL(0:0/16:0/16:0/16:0); 2-MLCL(16:0/16:0/16:0/0:0); CDP-DG(10:0/15:1(9Z)); CDP-DG(15:1(11Z)/26:1(9Z)); PA(10:0/15:1(9Z)); PGP(16:0/16:0); PG(16:0/16:0); Glycerone phosphate

Pathway: Cardiolipin Biosynthesis CL(10:0/15:1(9Z)/15:1(11Z)/26:1(9Z)) (PW005043)